# Biosynthesis of various plant secondary metabolites - Helicobacter pylori SJM180
KEGG pathway hpm00999
Organism: Helicobacter pylori SJM180 (Prokaryotes > Bacteria > Campylobacterota > Helicobacter)
Genes are placed on KEGG's reference pathway by orthology. The organism may not use every step.
Class: Metabolism > Biosynthesis of other secondary metabolites

Reactions
  L-Methionine => S-Adenosyl-L-methionine. Orthophosphate + Diphosphate + S-Adenosyl-L-methionine <=> ATP + L-Methionine + H2O (R00177, EC 2.5.1.6). Catalysed by S-adenosylmethionine synthetase: HPSJM_01070.
  3-Dehydroshikimate => 3,5-Dehydroshikimate. 3-Dehydroshikimate + NADP+ <=> 3,5-Dehydroshikimate + NADPH + H+ (R12885, EC 1.1.1.25). Catalysed by shikimate dehydrogenase: aroE (HPSJM_06245).
